Amino sugar and nucleotide sugar metabolism in Thiocystis violascens (strain ATCC 17096 / DSM 198 / 6111)
Subsystem of Path2Models BMID000000142842, a genome-scale metabolic model of Thiocystis violascens (strain ATCC 17096 / DSM 198 / 6111). It holds 29 reactions and 26 genes.
The model assigns no subsystems; reactions are grouped by the KEGG pathway of their KEGG reaction, so a group may be only a fragment of its pathway. Arrows are two-way because the pipeline did not curate directions.

reaction | equation | compartment | EC | gene rule | PMID
D-mannose 6-phosphate 1,6-phosphomutase | alpha-D-mannose 1-phosphate(2-) <-> D-mannopyranose 6-phosphate(2-) | intracellular | 5.4.2.8 | Thivi_3375 | -
UDP-glucose 4-epimerase | UDP-D-glucose(2-) <-> UDP-alpha-D-galactose | intracellular | 5.1.3.2 | Thivi_4343 | -
UDP-glucuronate 4-epimerase | UDP-alpha-D-galacturonate <-> UDP-alpha-D-glucuronate(3-) | intracellular | 5.1.3.6 | Thivi_2513 | -
UDP-glucose:NAD+ 6-oxidoreductase | H2O + UDP-D-glucose(2-) + 2 NAD(+) <-> 3 H(+) + 2 NADH(2-) + UDP-alpha-D-glucuronate(3-) | intracellular | 1.1.1.22 | Thivi_4182 | -
UDP-N-acetyl-D-mannosamine:NAD+ 1-oxidoreductase | H2O + 2 NAD(+) + UDP-N-acetyl-alpha-D-mannosamine <-> 3 H(+) + 2 NADH(2-) + UDP-N-acetyl-alpha-D-mannosaminouronate | intracellular | 1.1.1.336 | Thivi_4283 | -
UDP-N-acetylmuramate:NADP+ oxidoreductase | H(+) + NADH(2-) + UDP-N-acetyl-3-O-(1-carboxylatovinyl)-alpha-D-glucosamine <-> UDP-N-acetyl-alpha-D-muramate + NAD(+) | intracellular | 1.1.1.158 | Thivi_2317 | -
R06894 | H2O + 2 NAD(+) + UDP-N-acetyl-alpha-D-galactosamine <-> 2 H(+) + H(+) + 2 NADH(2-) + UDP-N-2-acetamido-2-deoxy-alpha-D-glucuronate | intracellular | 1.1.1.- | Thivi_2178 | -
UDP-N-acetylmuramate:NADP+ oxidoreductase | H(+) + UDP-N-acetyl-3-O-(1-carboxylatovinyl)-alpha-D-glucosamine + NADPH <-> NADP(+) + UDP-N-acetyl-alpha-D-muramate | intracellular | 1.1.1.158 | Thivi_2317 | -
UDP-N-acetyl-D-glucosamine 2-epimerase | H2O + UDP-N-acetyl-alpha-D-glucosamine(2-) <-> H(+) + UDP + N-acetyl-alpha-D-mannosamine | intracellular | 3.2.1.-, 3.2.1.183, 5.1.3.14 | Thivi_4284 | -
UDP-N-acetyl-D-glucosamine 2-epimerase | UDP-N-acetyl-alpha-D-glucosamine(2-) <-> UDP-N-acetyl-alpha-D-mannosamine | intracellular | 5.1.3.14 | Thivi_4284 | -
UDP-N-acetyl-D-glucosamine 4-epimerase | UDP-N-acetyl-alpha-D-glucosamine(2-) <-> UDP-N-acetyl-alpha-D-galactosamine | intracellular | 5.1.3.2, 5.1.3.7 | Thivi_2177 | -
Phosphoenolpyruvate:UDP-N-acetyl-D-glucosamine 1-carboxyvinyl-transferase | UDP-N-acetyl-alpha-D-glucosamine(2-) + phosphoenolpyruvate <-> UDP-N-acetyl-3-O-(1-carboxylatovinyl)-alpha-D-glucosamine + phosphate | intracellular | 2.5.1.7 | Thivi_3229 | -
chitobiose N-acetylglucosaminohydrolase | N,N'-diacetylchitobiose + H2O <-> 2 N-acetyl-D-glucosamine | intracellular | 3.2.1.52 | Thivi_3161 | -
CDPglucose 4,6-hydro-lyase | CDP-4-dehydro-6-deoxy-D-glucose(2-) + H2O <-> CDP-D-glucose(2-) | intracellular | 4.2.1.45 | Thivi_0886 | -
CTP:alpha-D-glucose-1-phosphate cytidylyltransferase | H(+) + diphosphate(3-) + CDP-D-glucose(2-) <-> H(+) + CTP(3-) + alpha-D-glucose 1-phosphate(2-) | intracellular | 2.7.7.33 | Thivi_0887 | -
alpha-D-Glucose 1-phosphate 1,6-phosphomutase | alpha-D-glucose 6-phosphate(2-) <-> alpha-D-glucose 1-phosphate(2-) | intracellular | 5.4.2.10, 5.4.2.2, 5.4.2.5, 5.4.2.6, 5.4.2.8 | Thivi_0618 | -
UTP:alpha-D-glucose-1-phosphate uridylyltransferase | H(+) + diphosphate(3-) + UDP-D-glucose(2-) <-> H(+) + UTP (3-) + alpha-D-glucose 1-phosphate(2-) | intracellular | 2.7.7.9 | Thivi_0536 | -
ATP:alpha-D-glucose-1-phosphate adenylyltransferase | H(+) + ATP + alpha-D-glucose 1-phosphate(2-) <-> diphosphate(3-) + ADP-D-glucose | intracellular | 2.7.7.27 | Thivi_2900 or Thivi_4327 or Thivi_4500 | -
UTP:N-acetyl-alpha-D-glucosamine-1-phosphate uridylyltransferase | H(+) + diphosphate(3-) + UDP-N-acetyl-alpha-D-glucosamine(2-) <-> H(+) + UTP (3-) + N-acetyl-alpha-D-glucosamine 1-phosphate(2-) | intracellular | 2.7.7.23 | Thivi_2589 | -
Acetyl-CoA:D-glucosamine-1-phosphate N-acetyltransferase | H(+) + CoA + N-acetyl-alpha-D-glucosamine 1-phosphate(2-) <-> acetyl-CoA(4-) + alpha-D-glucosamine 1-phosphate(1-) | intracellular | 2.3.1.157 | Thivi_2589 | -
D-Glucosamine 1-phosphate 1,6-phosphomutase | alpha-D-glucosamine 1-phosphate(1-) <-> 2-ammonio-2-deoxy-D-glucopyranose 6-phosphate(1-) | intracellular | 5.4.2.10, 5.4.2.2 | Thivi_0937 | -
L-glutamine:D-fructose-6-phosphate isomerase (deaminating) | L-glutamine zwitterion + beta-D-fructofuranose 6-phosphate(2-) <-> 2-ammonio-2-deoxy-D-glucopyranose 6-phosphate(1-) + L-glutamate | intracellular | 2.6.1.16 | Thivi_1928 | -
D-glucosamine-6-phosphate aminohydrolase (ketol isomerizing) | H2O + 2-ammonio-2-deoxy-D-glucopyranose 6-phosphate(1-) <-> NH4(+) + beta-D-fructofuranose 6-phosphate(2-) | intracellular | 3.5.99.6 | Thivi_1928 | -
alpha-D-Glucose 6-phosphate ketol-isomerase | beta-D-fructofuranose 6-phosphate(2-) <-> alpha-D-glucose 6-phosphate(2-) | intracellular | 5.3.1.9 | Thivi_0105 | -
Protein-N(pai)-phosphohistidine:sugar N(pai)-phosphotransferase | 2 H(+) + alpha-D-glucose 6-phosphate(2-) + Protein histidine <-> D-glucopyranose + Protein N(pi)-phospho-L-histidine | intracellular | 2.7.1.69 | Thivi_0263 | -
ATP:alpha-D-glucose 6-phosphotransferase | H(+) + alpha-D-glucose 6-phosphate(2-) + ADP <-> ATP + alpha-D-glucose | intracellular | 2.7.1.1, 2.7.1.2 | Thivi_4581 | -
Polyphosphate:D-glucose 6-phosphotransferase | an oligophosphate + alpha-D-glucose <-> an oligophosphate + alpha-D-glucose 6-phosphate(2-) | intracellular | 2.7.1.63 | Thivi_4581 | -
ATP:D-fructose 6-phosphotransferase | H(+) + ADP + beta-D-fructofuranose 6-phosphate(2-) <-> beta-D-fructofuranose + ATP | intracellular | 2.7.1.1, 2.7.1.4 | Thivi_1156 | -
UDP-2-acetamido-3-amino-2,3-dideoxy-alpha-D-glucuronate:2-oxoglutarate aminotransferase | 2-oxoglutarate + UDP-2-acetamido-3-amino-2,3-dideoxy-alpha-D-glucuronate <-> UDP-2-acetamido-2-deoxy-alpha-D-ribo-hex-3-uluronate + L-glutamate | intracellular | 2.6.1.-, 2.6.1.98 | Thivi_2375 | -

Genes: Thivi_0263, Thivi_0105, Thivi_0618, Thivi_4581, Thivi_0536, Thivi_4182, Thivi_1156, Thivi_3375, Thivi_4343, Thivi_1928, Thivi_0887, Thivi_2513, Thivi_2900, Thivi_4327, Thivi_4500, Thivi_2589, Thivi_4284, Thivi_0937, Thivi_4283, Thivi_2177, Thivi_3229, Thivi_2317, Thivi_3161, Thivi_0886, Thivi_2178, Thivi_2375